One subsystem of AGORA 1.03 Marvinbryantia formatexigens I-52, DSM 14469, a genome-scale metabolic model of Marvinbryantia formatexigens I-52, DSM 14469: 12 reactions and 10 genes.

- ATP + 5-Phospho-alpha-D-ribose 1-diphosphate → Diphosphate + 1-(5-Phosphoribosyl)-ATP in the cytosol. ATP phosphoribosyltransferase (EC 2.4.2.17), encoded by 478749.5.peg.4029 and 478749.5.peg.4030.
- H2O + 1-(5-Phosphoribosyl)-ATP → H+ + Diphosphate + 1-(5-Phosphoribosyl)-AMP in the cytosol. phosphoribosyl-ATP pyrophosphatase (EC 3.6.1.31), encoded by 478749.5.peg.4025.
- H2O + 1-(5-Phosphoribosyl)-AMP → 1-(5-Phosphoribosyl)-5-[(5-phosphoribosylamino)methylideneamino]imidazole-4-carboxamide in the cytosol. phosphoribosyl-AMP cyclohydrolase (EC 3.5.4.19), encoded by 478749.5.peg.4025.
- 1-(5-Phosphoribosyl)-5-[(5-phosphoribosylamino)methylideneamino]imidazole-4-carboxamide ⇌ 5-[(5-phospho-1-deoxyribulos-1-ylamino)methylideneamino]-1-(5-phosphoribosyl)imidazole-4-carboxamide in the cytosol. 1-(5-phosphoribosyl)-5-[(5-phosphoribosylamino)methylideneamino)imidazole-4-carboxamide isomerase (EC 5.3.1.16), encoded by 478749.5.peg.3161.
- L-glutamine + 5-[(5-phospho-1-deoxyribulos-1-ylamino)methylideneamino]-1-(5-phosphoribosyl)imidazole-4-carboxamide → 5-Amino-1-(5-Phospho-D-ribosyl)imidazole-4-carboxamide + D-erythro-1-(Imidazol-4-yl)glycerol 3-phosphate + L-glutamate(1-) + H+ in the cytosol. Imidazole-glycerol-3-phosphate synthase (EC 2.4.2.-, 4.1.3.-, 4.3.2.), encoded by 478749.5.peg.491.
- D-erythro-1-(Imidazol-4-yl)glycerol 3-phosphate → H2O + 3-(Imidazol-4-yl)-2-oxopropyl phosphate in the cytosol. imidazoleglycerol-phosphate dehydratase (EC 4.2.1.19), encoded by 478749.5.peg.4026.
- 2-Oxoglutarate + L-Histidinol phosphate ⇌ L-glutamate(1-) + 3-(Imidazol-4-yl)-2-oxopropyl phosphate in the cytosol. Histidinol-phosphate aminotransferase (EC 2.6.1.9), encoded by 478749.5.peg.4180.
- H2O + L-Histidinol phosphate → L-Histidinol + phosphate in the cytosol. histidinol-phosphatase (EC 3.1.3.15), encoded by 478749.5.peg.3317.
- H2O + L-Histidinol + 2 NAD+ → 3 H+ + L-histidine + 2 NADH in the cytosol. histidinol dehydrogenase (EC 1.1.1.23), encoded by 478749.5.peg.4028.
- L-Histidinol + NAD+ ⇌ H+ + L-Histidinal + NADH in the cytosol. L-histidinol:NAD+ oxidoreductase, encoded by 478749.5.peg.4028.
- H2O + L-Histidinal + NAD+ → 2 H+ + L-histidine + NADH in the cytosol. L-histidinal:NAD+ oxidoreductase, encoded by 478749.5.peg.4028.
- H2O + imidazole-4-acetaldehyde + NAD+ → 2 H+ + imidazol-4-ylacetate + NADH in the cytosol. Imidazole Acetaldeyde Dehydrogenase (EC 1.2.1.3), encoded by 478749.5.peg.1239.

Subsystem: Histidine metabolism